Selenocompound metabolism in Paenibacillus mucilaginosus K02
Subsystem of Path2Models BMID000000142452, a genome-scale metabolic model of Paenibacillus mucilaginosus K02. It holds 9 reactions and 12 genes.
The model assigns no subsystems; reactions are grouped by the KEGG pathway of their KEGG reaction, so a group may be only a fragment of its pathway. Arrows are two-way because the pipeline did not curate directions.

1. Hydrogen selenide:NADP+ oxidoreductase (MNXR15372_i), EC 1.8.1.2, 1.8.1.9
   2 H(+) + 3 H2O + 3 NADP(+) + hydrogen selenide <=> 5 H(+) + selenous acid + 3 NADPH  (intracellular)
   Genes: B2K_00945 or B2K_05775 or B2K_17170 or B2K_33465
   KEGG R03596

2. ATP:selenide, water phosphotransferase (MNXR4805_i), EC 2.7.9.3
   H2O + ATP + hydrogen selenide <=> H(+) + selenophosphate + AMP + phosphate  (intracellular)
   Genes: B2K_14455
   KEGG R03595

3. L-selenocysteine selenide-lyase (L-alanine-forming) (MNXR57189_i), EC 4.4.1.16
   H(+) + L-alanine zwitterion + an oxidized electron acceptor + hydrogen selenide <=> AH2 + L-selenocysteine zwitterion  (intracellular)
   Genes: B2K_07320
   KEGG R03599

4. ATP:selenate adenylyltransferase (MNXR55908_i), EC 2.7.7.4
   2 H(+) + selenic acid + ATP <=> 2 H(+) + diphosphate(3-) + adenosine 5'-phosphoselenate  (intracellular)
   Genes: B2K_35490
   KEGG R04929

5. Selenomethionine:tRNAMet ligase (AMP-forming) (MNXR59708_i), EC 6.1.1.10
   diphosphate(3-) + AMP + Sem-tRNA(Met) <=> L-selenomethionine + ATP + tRNA(Met)  (intracellular)
   Genes: B2K_14610
   KEGG R04773

6. 5-methyltetrahydropteroyltri-L-glutamate:L-selenohomocysteine Se-methyltransferase (MNXR61122_i), EC 2.1.1.13, 2.1.1.14
   5 H(+) + L-selenomethionine + tetrahydropteroyltri-L-glutamate(4-) <=> 5 H(+) + selenohomocysteine + 5-methyltetrahydropteroyltri-L-glutamate(4-)  (intracellular)
   Genes: B2K_15990 or B2K_19545 or B2K_22020
   KEGG R09365

7. Selenocystathionine L-homocysteine-lyase (deaminating) (MNXR15847_i), EC 4.4.1.8
   2 H(+) + NH4(+) + pyruvate + selenohomocysteine <=> 2 H(+) + L-selenocystathionine + H2O  (intracellular)
   Genes: B2K_29570
   KEGG R04941

8. Se-methyl-L-selenocysteine methaneselenol-lyase (deaminating; pyruvate-forming) (MNXR61123_i), EC 4.4.1.16
   H2O + Se-methyl-L-selenocysteine zwitterion <=> NH4(+) + pyruvate + methylselenol  (intracellular)
   Genes: B2K_07320
   KEGG R09366

9. methaneselenol:NADP+ oxidoreductase (MNXR61128_i), EC 1.8.1.9
   2 H2O + 2 NADP(+) + methylselenol <=> 2 H(+) + Methylselenic acid + 2 NADPH  (intracellular)
   Genes: B2K_00945 or B2K_05775 or B2K_17170 or B2K_33465
   KEGG R09372